Biosynthesis of cofactors - Niveibacterium microcysteis (part 2 of 2)
KEGG pathway niv01240
Organism: Niveibacterium microcysteis (Prokaryotes > Bacteria > Betaproteobacteria > Niveibacterium)
Projected from a reference pathway through KEGG orthologs, so not all of it need apply to this organism.

Adenine ribonucleotide biosynthesis, IMP => ADP,ATP (module M00049, complete in this genome)
Step 2: N6-(1,2-Dicarboxyethyl)-AMP => AMP. N6-(1,2-Dicarboxyethyl)-AMP <=> Fumarate + AMP (R01083, EC 4.3.2.2). Catalysed by adenylosuccinate lyase: purB (JY500_04775).
Step 3: AMP => ADP. ATP + AMP <=> 2 ADP (R00127, EC 2.7.4.3). Catalysed by adenylate kinase: adk (JY500_07435).
Step 4: ADP => ATP. ATP + NDP <=> ADP + Nucleoside triphosphate (R00331, EC 2.7.4.6). Catalysed by nucleoside-diphosphate kinase: ndk.

Lipoic acid biosynthesis, plants and bacteria, octanoyl-ACP => dihydrolipoyl-E2/H (module M00881, complete in this genome)
Step 1: Octanoyl-[acp] => [Lipoyl-carrier protein E2]-N6-octanoyl-L-lysine. Octanoyl-[acp] + Lipoyl-carrier protein E2 <=> [Lipoyl-carrier protein E2]-N6-octanoyl-L-lysine + Acyl-carrier protein (R12427, EC 2.3.1.181). Catalysed by lipoyl(octanoyl) transferase: lipB (JY500_18805).
Step 2: [Lipoyl-carrier protein E2]-N6-octanoyl-L-lysine => Enzyme N6-(dihydrolipoyl)lysine. [Lipoyl-carrier protein E2]-N6-octanoyl-L-lysine + [Fe-S] cluster scaffold protein carrying a [4Fe-4S]2+ cluster + 2 S-Adenosyl-L-methionine + 2 Reduced [2Fe-2S] ferredoxin + 8 H+ <=> Enzyme N6-(dihydrolipoyl)lysine + [Fe-S] cluster scaffold protein + 2 Hydrogen sulfide + 4 Fe2+ + 2 L-Methionine + 2 5'-Deoxyadenosine + 2 Oxidized [2Fe-2S] ferredoxin (R12423, EC 2.8.1.8). Catalysed by lipoyl synthase: lipA (JY500_18810).
Step 3: From the substrate of step 1: Octanoyl-[acp] => [Glycine cleavage system H]-N6-octanoyl-L-lysine. Octanoyl-[acp] + Glycine cleavage system H <=> [Glycine cleavage system H]-N6-octanoyl-L-lysine + Acyl-carrier protein (R12428, EC 2.3.1.181). Catalysed by lipoyl(octanoyl) transferase: lipB.
Step 4: [Glycine cleavage system H]-N6-octanoyl-L-lysine => Dihydrolipoylprotein. [Glycine cleavage system H]-N6-octanoyl-L-lysine + [Fe-S] cluster scaffold protein carrying a [4Fe-4S]2+ cluster + 2 S-Adenosyl-L-methionine + 2 Reduced [2Fe-2S] ferredoxin + 8 H+ <=> Dihydrolipoylprotein + [Fe-S] cluster scaffold protein + 2 Hydrogen sulfide + 4 Fe2+ + 2 L-Methionine + 2 5'-Deoxyadenosine + 2 Oxidized [2Fe-2S] ferredoxin (R12424, EC 2.8.1.8). Catalysed by lipoyl synthase: lipA.

Glutathione biosynthesis, glutamate => glutathione (module M00118, complete in this genome)
Step 1: L-Glutamate => gamma-L-Glutamyl-L-cysteine. ATP + L-Glutamate + L-Cysteine <=> ADP + Orthophosphate + gamma-L-Glutamyl-L-cysteine (R00894, EC 6.3.2.2). Catalysed by glutamate---cysteine ligase: gshA (JY500_02010).
Step 2: gamma-L-Glutamyl-L-cysteine => Glutathione. ATP + gamma-L-Glutamyl-L-cysteine + Glycine <=> ADP + Orthophosphate + Glutathione (R00497, EC 6.3.2.3). Catalysed by glutathione synthase: gshB (JY500_02005).

Riboflavin biosynthesis, plants and bacteria, GTP => riboflavin/FMN/FAD (module M00125, partly present)
Step 1: GTP => 2,5-Diamino-6-(5-phospho-D-ribosylamino)pyrimidin-4(3H)-one. GTP + 4 H2O <=> Formate + 2,5-Diamino-6-(5-phospho-D-ribosylamino)pyrimidin-4(3H)-one + 2 Orthophosphate (R00425, EC 3.5.4.25). Catalysed by 3,4-dihydroxy 2-butanone 4-phosphate synthase / GTP cyclohydrolase II: ribB (JY500_02235).
Step 2: 2,5-Diamino-6-(5-phospho-D-ribosylamino)pyrimidin-4(3H)-one => 5-Amino-6-(5'-phosphoribosylamino)uracil. 2,5-Diamino-6-(5-phospho-D-ribosylamino)pyrimidin-4(3H)-one + H2O <=> 5-Amino-6-(5'-phosphoribosylamino)uracil + Ammonia (R03459, EC 3.5.4.26). Catalysed by diaminohydroxyphosphoribosylaminopyrimidine deaminase / 5-amino-6-(5-phosphoribosylamino)uracil reductase: ribD (JY500_06635).
Step 3: 5-Amino-6-(5'-phosphoribosylamino)uracil => 5-Amino-6-(5'-phospho-D-ribitylamino)uracil. 5-Amino-6-(5'-phospho-D-ribitylamino)uracil + NADP+ <=> 5-Amino-6-(5'-phosphoribosylamino)uracil + NADPH + H+ (R03458, EC 1.1.1.193). Catalysed by diaminohydroxyphosphoribosylaminopyrimidine deaminase / 5-amino-6-(5-phosphoribosylamino)uracil reductase: ribD.
Step 4: 5-Amino-6-(5'-phospho-D-ribitylamino)uracil => 5-Amino-6-(1-D-ribitylamino)uracil. Reaction R07280. No gene is listed for this step.
Step 5: New starting compound: D-Ribulose 5-phosphate => L-3,4-Dihydroxybutan-2-one 4-phosphate. D-Ribulose 5-phosphate <=> L-3,4-Dihydroxybutan-2-one 4-phosphate + Formate (R07281, EC 4.1.99.12). Catalysed by 3,4-dihydroxy 2-butanone 4-phosphate synthase / GTP cyclohydrolase II: ribB.
Step 6: 5-Amino-6-(1-D-ribitylamino)uracil + L-3,4-Dihydroxybutan-2-one 4-phosphate => 6,7-Dimethyl-8-(D-ribityl)lumazine. 5-Amino-6-(1-D-ribitylamino)uracil + L-3,4-Dihydroxybutan-2-one 4-phosphate <=> 6,7-Dimethyl-8-(D-ribityl)lumazine + 2 H2O + Orthophosphate (R04457, EC 2.5.1.78). Catalysed by 6,7-dimethyl-8-ribityllumazine synthase: JY500_02230.
Step 7: 6,7-Dimethyl-8-(D-ribityl)lumazine => Riboflavin. 2 6,7-Dimethyl-8-(D-ribityl)lumazine <=> Riboflavin + 5-Amino-6-(1-D-ribitylamino)uracil (R00066, EC 2.5.1.9). Catalysed by riboflavin synthase: JY500_02240.
Step 8: Riboflavin => FMN. ATP + Riboflavin <=> ADP + FMN (R00549, EC 2.7.1.26). Catalysed by riboflavin kinase / FMN adenylyltransferase: JY500_07010.
Step 9: FMN => FAD. ATP + FMN <=> Diphosphate + FAD (R00161, EC 2.7.7.2). Catalysed by riboflavin kinase / FMN adenylyltransferase: JY500_07010.

De novo pyrimidine biosynthesis, glutamine (+ PRPP) => UMP (module M00051, partly present)
Step 1: L-Glutamine => Carbamoyl phosphate. 2 ATP + L-Glutamine + HCO3- + H2O <=> 2 ADP + Orthophosphate + L-Glutamate + Carbamoyl phosphate (R00575, EC 6.3.5.5). Catalysed by carbamoyl-phosphate synthase large subunit: carB (JY500_12780); carbamoyl-phosphate synthase small subunit: carA (JY500_12785).
Step 2: Carbamoyl phosphate => N-Carbamoyl-L-aspartate. Carbamoyl phosphate + L-Aspartate <=> Orthophosphate + N-Carbamoyl-L-aspartate (R01397, EC 2.1.3.2). Catalysed by aspartate carbamoyltransferase catalytic subunit: JY500_02175.
Step 3: N-Carbamoyl-L-aspartate => (S)-Dihydroorotate. (S)-Dihydroorotate + H2O <=> N-Carbamoyl-L-aspartate (R01993, EC 3.5.2.3). Catalysed by dihydroorotase: JY500_02170, pyrC (JY500_16830).
Step 4: (S)-Dihydroorotate => Orotate. (S)-Dihydroorotate + Quinone <=> Orotate + Hydroquinone (R01868, EC 1.3.5.2). Catalysed by dihydroorotate dehydrogenase: JY500_12420.
Step 5: Orotate + 5-Phospho-alpha-D-ribose 1-diphosphate => Orotidine 5'-phosphate. Orotidine 5'-phosphate + Diphosphate <=> Orotate + 5-Phospho-alpha-D-ribose 1-diphosphate (R01870, EC 2.4.2.10). Catalysed by orotate phosphoribosyltransferase: pyrE (JY500_18655).
Step 6: Orotidine 5'-phosphate => UMP. Orotidine 5'-phosphate <=> UMP + CO2 (R00965, EC 4.1.1.23). Catalysed by orotidine-5'-phosphate decarboxylase: pyrF (JY500_02510).

NAD biosynthesis, tryptophan => quinolinate => NAD (module M00912, partly present)
Step 1: L-Tryptophan => L-Formylkynurenine. L-Tryptophan + Oxygen <=> L-Formylkynurenine (R00678, EC 1.13.11.11). Catalysed by tryptophan 2,3-dioxygenase: kynA (JY500_05605).
Step 2: L-Formylkynurenine => L-Kynurenine. L-Formylkynurenine + H2O <=> Formate + L-Kynurenine (R01959, EC 3.5.1.9). Catalysed by arylformamidase: kynB (JY500_05595).
Step 3: L-Kynurenine => 3-Hydroxy-L-kynurenine. Reaction R01960. No gene is listed for this step.
Step 4: 3-Hydroxy-L-kynurenine => 3-Hydroxyanthranilate. 3-Hydroxy-L-kynurenine + H2O <=> 3-Hydroxyanthranilate + L-Alanine (R02668, EC 3.7.1.3). Catalysed by kynureninase: kynU (JY500_05600).
Step 5: 3-Hydroxyanthranilate => 2-Amino-3-carboxymuconate semialdehyde. Reaction R02665. No gene is listed for this step.
Step 6: 2-Amino-3-carboxymuconate semialdehyde => Quinolinate. Quinolinate + H2O <=> 2-Amino-3-carboxymuconate semialdehyde (R04293). Non-enzymatic.
Step 7: Quinolinate => Nicotinate D-ribonucleotide. Reaction R03348 (nadC), as in step 3 of module M00115.
Step 8: Nicotinate D-ribonucleotide => Deamino-NAD+. Reaction R03005 (nadD), as in step 4 of module M00115.
Step 9: Deamino-NAD+ => NAD+. Reaction R00257 (JY500_06275), as in step 5 of module M00115.

Thiamine biosynthesis, prokaryotes, AIR (+ DXP/tyrosine) => TMP/TPP (module M00127, partly present)
Step 1: Sulfur-carrier protein => Adenylyl-[sulfur-carrier protein]. Reaction R07459. No gene is listed for this step.
Step 2: Adenylyl-[sulfur-carrier protein] => Thiocarboxy-[sulfur-carrier protein]. Reaction R07461. No gene is listed for this step.
Step 3: New starting compound: L-Tyrosine => Iminoglycine. Reaction R10246. No gene is listed for this step.
Step 4: 1-Deoxy-D-xylulose 5-phosphate + Iminoglycine + Thiocarboxy-[sulfur-carrier protein] => 2-[(2R,5Z)-2-Carboxy-4-methylthiazol-5(2H)-ylidene]ethyl phosphate. 1-Deoxy-D-xylulose 5-phosphate + Iminoglycine + Thiocarboxy-[sulfur-carrier protein] <=> 2-[(2R,5Z)-2-Carboxy-4-methylthiazol-5(2H)-ylidene]ethyl phosphate + Sulfur-carrier protein + 2 H2O (R10247, EC 2.8.1.10). Catalysed by thiazole synthase: JY500_00630.
Step 5: 2-[(2R,5Z)-2-Carboxy-4-methylthiazol-5(2H)-ylidene]ethyl phosphate => 2-(2-Carboxy-4-methylthiazol-5-yl)ethyl phosphate. Reaction R09977. No gene is listed for this step.
Step 6: New starting compound: Aminoimidazole ribotide => 4-Amino-2-methyl-5-(phosphooxymethyl)pyrimidine. Aminoimidazole ribotide + S-Adenosyl-L-methionine <=> 4-Amino-2-methyl-5-(phosphooxymethyl)pyrimidine + 5'-Deoxyadenosine + L-Methionine + Formate + CO (R03472, EC 4.1.99.17). Catalysed by phosphomethylpyrimidine synthase: thiC (JY500_01810).
Step 7: 4-Amino-2-methyl-5-(phosphooxymethyl)pyrimidine => 4-Amino-5-hydroxymethyl-2-methylpyrimidine diphosphate. ATP + 4-Amino-2-methyl-5-(phosphooxymethyl)pyrimidine <=> ADP + 4-Amino-5-hydroxymethyl-2-methylpyrimidine diphosphate (R04509, EC 2.7.4.7). Catalysed by hydroxymethylpyrimidine/phosphomethylpyrimidine kinase: thiD (JY500_01710), JY500_20430.
Step 8: 4-Amino-5-hydroxymethyl-2-methylpyrimidine diphosphate + 2-(2-Carboxy-4-methylthiazol-5-yl)ethyl phosphate => Thiamin monophosphate. 4-Amino-5-hydroxymethyl-2-methylpyrimidine diphosphate + 2-(2-Carboxy-4-methylthiazol-5-yl)ethyl phosphate <=> Thiamin monophosphate + Diphosphate + CO2 (R10712, EC 2.5.1.3). Catalysed by thiamine-phosphate pyrophosphorylase: JY500_20435.
Step 9: Thiamin monophosphate => Thiamin diphosphate. ATP + Thiamin monophosphate <=> ADP + Thiamin diphosphate (R00617, EC 2.7.4.16). Catalysed by thiamine-monophosphate kinase: thiL (JY500_02065).

Pyridoxal phosphate biosynthesis, erythrose-4P => pyridoxal-P (module M00124, partly present)
Step 1: D-Erythrose 4-phosphate <=> 4-Phospho-D-erythronate. Reaction R01825. No gene is listed for this step.
Step 2: 4-Phospho-D-erythronate <=> 2-Oxo-3-hydroxy-4-phosphobutanoate. Reaction R04210. No gene is listed for this step.
Step 3: 2-Oxo-3-hydroxy-4-phosphobutanoate <=> O-Phospho-4-hydroxy-L-threonine. O-Phospho-4-hydroxy-L-threonine + 2-Oxoglutarate <=> 2-Oxo-3-hydroxy-4-phosphobutanoate + L-Glutamate (R05085, EC 2.6.1.52). Catalysed by phosphoserine aminotransferase: serC (JY500_08100).
Step 4: O-Phospho-4-hydroxy-L-threonine => 2-Amino-3-oxo-4-phosphonooxybutyrate. O-Phospho-4-hydroxy-L-threonine + NAD+ <=> 2-Amino-3-oxo-4-phosphonooxybutyrate + NADH + H+ (R05681, EC 1.1.1.262). Catalysed by 4-hydroxythreonine-4-phosphate dehydrogenase: pdxA (JY500_17405).
Step 5: 2-Amino-3-oxo-4-phosphonooxybutyrate => 3-Amino-2-oxopropyl phosphate. 2-Amino-3-oxo-4-phosphonooxybutyrate <=> 3-Amino-2-oxopropyl phosphate + CO2 (R07406, EC 1.1.1.262). Catalysed by 4-hydroxythreonine-4-phosphate dehydrogenase: pdxA.
Step 6: 3-Amino-2-oxopropyl phosphate => Pyridoxine phosphate. 3-Amino-2-oxopropyl phosphate + 1-Deoxy-D-xylulose 5-phosphate <=> Pyridoxine phosphate + Orthophosphate + 2 H2O (R05838, EC 2.6.99.2). Catalysed by pyridoxine 5-phosphate synthase: JY500_14860.
Step 7: Pyridoxine phosphate => Pyridoxal phosphate. Pyridoxine phosphate + Oxygen <=> Hydrogen peroxide + Pyridoxal phosphate (R00278, EC 1.4.3.5). Catalysed by pyridoxamine 5'-phosphate oxidase: pdxH (JY500_02150), JY500_16770.

C1-unit interconversion, prokaryotes (module M00140, partly present)
Step 1: Tetrahydrofolate => 5,10-Methylenetetrahydrofolate. 5,10-Methylenetetrahydrofolate + Glycine + H2O <=> Tetrahydrofolate + L-Serine (R00945, EC 2.1.2.1). Catalysed by glycine hydroxymethyltransferase: JY500_06645.
Step 2: 5,10-Methylenetetrahydrofolate <=> 5,10-Methenyltetrahydrofolate. 5,10-Methylenetetrahydrofolate + NADP+ <=> 5,10-Methenyltetrahydrofolate + NADPH (R01220, EC 1.5.1.5). Catalysed by methylenetetrahydrofolate dehydrogenase (NADP+) / methenyltetrahydrofolate cyclohydrolase: folD (JY500_03625).
Step 3: 5,10-Methenyltetrahydrofolate <=> 10-Formyltetrahydrofolate. 5,10-Methenyltetrahydrofolate + H2O <=> 10-Formyltetrahydrofolate + H+ (R01655, EC 3.5.4.9). Catalysed by methylenetetrahydrofolate dehydrogenase (NADP+) / methenyltetrahydrofolate cyclohydrolase: folD.
Step 4: 10-Formyltetrahydrofolate => Tetrahydrofolate. Reaction R00943. No gene is listed for this step.

Pantothenate biosynthesis, valine/L-aspartate => pantothenate (module M00119, partly present)
Step 1: L-Valine <=> 3-Methyl-2-oxobutanoic acid. L-Valine + 2-Oxoglutarate <=> 3-Methyl-2-oxobutanoic acid + L-Glutamate (R01214, EC 2.6.1.42). Catalysed by branched-chain amino acid aminotransferase: JY500_07150, JY500_14520.
Step 2: 3-Methyl-2-oxobutanoic acid => 2-Dehydropantoate. 5,10-Methylenetetrahydrofolate + 3-Methyl-2-oxobutanoic acid + H2O <=> Tetrahydrofolate + 2-Dehydropantoate (R01226, EC 2.1.2.11). Catalysed by 3-methyl-2-oxobutanoate hydroxymethyltransferase: panB (JY500_09625).
Step 3: 2-Dehydropantoate => (R)-Pantoate. Reaction R02472. No gene is listed for this step.
Step 4: New starting compound: L-Aspartate => beta-Alanine. Reaction R00489. No gene is listed for this step.
Step 5: (R)-Pantoate + beta-Alanine => Pantothenate. ATP + (R)-Pantoate + beta-Alanine <=> AMP + Diphosphate + Pantothenate (R02473, EC 6.3.2.1). Catalysed by pantoate--beta-alanine ligase: JY500_09435.

Further reactions
  Uroporphyrinogen III => Precorrin 2. 2 S-Adenosyl-L-methionine + Uroporphyrinogen III <=> 2 S-Adenosyl-L-homocysteine + Precorrin 2 (R03194, EC 2.1.1.107). Catalysed by uroporphyrin-III C-methyltransferase: JY500_17495.
  Sirohydrochlorin => Cobalt-sirohydrochlorin. Sirohydrochlorin + Cobalt ion <=> Cobalt-sirohydrochlorin + 2 H+ (R05807, EC 4.99.1.3). Catalysed by sirohydrochlorin cobaltochelatase: JY500_16490.
  Hydrogenobyrinate a,c diamide => Cob(II)yrinate a,c diamide. Hydrogenobyrinate a,c diamide + Cobalt ion + ATP + H2O <=> Cob(II)yrinate a,c diamide + Orthophosphate + ADP + H+ (R05227, EC 6.6.1.2). Catalysed by cobaltochelatase CobN: cobN (JY500_08350).
  1,4-Dihydroxy-2-naphthoate + all-trans-Polyprenyl diphosphate => Demethylmenaquinol. all-trans-Polyprenyl diphosphate + 1,4-Dihydroxy-2-naphthoate <=> Demethylmenaquinol + Diphosphate + CO2 (R10757, EC 2.5.1.74). Catalysed by 1,4-dihydroxy-2-naphthoate polyprenyltransferase: JY500_18105.
  Demethylmenaquinol => Menaquinol. Demethylmenaquinol + S-Adenosyl-L-methionine <=> Menaquinol + S-Adenosyl-L-homocysteine (R09736, EC 2.1.1.163). Catalysed by demethylmenaquinone methyltransferase / 2-methoxy-6-polyprenyl-1,4-benzoquinol methylase: ubiE.
  Coproporphyrin III => Fe-coproporphyrin III. Fe-coproporphyrin III + 2 H+ <=> Coproporphyrin III + Fe2+ (R11329, EC 4.99.1.9). Catalysed by protoporphyrin/coproporphyrin ferrochelatase: JY500_12825.
  D-Mannose 1-phosphate => GDP-mannose. GTP + D-Mannose 1-phosphate <=> Diphosphate + GDP-mannose (R00885, EC 2.7.7.13). Catalysed by mannose-1-phosphate guanylyltransferase: JY500_10660.
  D-Glucose 1-phosphate => UDP-glucose. UTP + D-Glucose 1-phosphate <=> Diphosphate + UDP-glucose (R00289, EC 2.7.7.9). Catalysed by UTP--glucose-1-phosphate uridylyltransferase: galU (JY500_11455).
  UDP-glucose => UDP-glucuronate. UDP-glucose + H2O + 2 NAD+ <=> UDP-glucuronate + 2 NADH + 2 H+ (R00286, EC 1.1.1.22). Catalysed by UDPglucose 6-dehydrogenase: JY500_08160, JY500_10650.
  Thiamin monophosphate => Thiamine. Thiamin monophosphate + H2O <=> Thiamine + Orthophosphate (R02135, EC 3.1.3.1). Catalysed by alkaline phosphatase: JY500_18540, JY500_18545.
  8-Amino-7-(carboxyamino)nonanoate => Dethiobiotin. 8-Amino-7-(carboxyamino)nonanoate + ATP <=> Dethiobiotin + ADP + Orthophosphate (R12934, EC 6.3.3.3). Catalysed by dethiobiotin synthetase: bioD.
  Siroheme => 12,18-Didecarboxysiroheme. Siroheme <=> 12,18-Didecarboxysiroheme + 2 CO2 (R12000, EC 4.1.1.111). Catalysed by siroheme decarboxylase: JY500_02635, JY500_02640, JY500_02645.
  Chorismate => 4-Amino-4-deoxychorismate. Chorismate + L-Glutamine <=> 4-Amino-4-deoxychorismate + L-Glutamate (R01716, EC 2.6.1.85). Catalysed by para-aminobenzoate synthetase / 4-amino-4-deoxychorismate lyase: JY500_09595.
  4-Amino-4-deoxychorismate => 4-Aminobenzoate. 4-Amino-4-deoxychorismate <=> 4-Aminobenzoate + Pyruvate (R05553, EC 4.1.3.38). Catalysed by para-aminobenzoate synthetase / 4-amino-4-deoxychorismate lyase: JY500_09595.
  Phylloquinone => Phylloquinol. Phylloquinone + NADH + H+ <=> Phylloquinol + NAD+ (R03816, EC 1.6.5.2). Catalysed by NAD(P)H dehydrogenase (quinone): JY500_00930, JY500_11695; NAD(P)H dehydrogenase (quinone): wrbA (JY500_06870); NAD(P)H dehydrogenase (quinone): JY500_00475.
  Heme => Heme O. Heme + H2O + trans,trans-Farnesyl diphosphate <=> Heme O + Diphosphate (R07411, EC 2.5.1.141). Catalysed by heme o synthase: JY500_02875.
  Heme O => Heme A. Heme O + H2O + 2 Acceptor <=> Heme A + 2 Reduced acceptor (R07412, EC 1.17.99.9). Catalysed by heme a synthase: JY500_02870.
  GTP => 7,8-Dihydroneopterin 3'-triphosphate. GTP + H2O <=> 7,8-Dihydroneopterin 3'-triphosphate + Formate (R00424, EC 3.5.4.16). Catalysed by GTP cyclohydrolase IA: JY500_10080; GTP cyclohydrolase IB: JY500_06915.
  7,8-Dihydroneopterin 3'-triphosphate => 6-Pyruvoyltetrahydropterin. 7,8-Dihydroneopterin 3'-triphosphate <=> 6-Pyruvoyltetrahydropterin + Triphosphate (R04286, EC 4.2.3.12). Catalysed by 6-pyruvoyltetrahydropterin/6-carboxytetrahydropterin synthase: queD (JY500_08030).
  4-Methyl-5-(2-phosphooxyethyl)thiazole + 4-Amino-5-hydroxymethyl-2-methylpyrimidine diphosphate => Thiamin monophosphate. 4-Amino-5-hydroxymethyl-2-methylpyrimidine diphosphate + 4-Methyl-5-(2-phosphooxyethyl)thiazole <=> Diphosphate + Thiamin monophosphate (R03223, EC 2.5.1.3). Catalysed by thiamine-phosphate pyrophosphorylase: JY500_20435.
  Menaquinone => Menaquinol. Menaquinone + H+ + NADH <=> Menaquinol + NAD+ (R02964, EC 1.6.5.2). Catalysed by NAD(P)H dehydrogenase (quinone): JY500_00930, JY500_11695; NAD(P)H dehydrogenase (quinone): wrbA; NAD(P)H dehydrogenase (quinone): JY500_00475.
  NAD+ => NADP+. ATP + NAD+ <=> ADP + NADP+ (R00104, EC 2.7.1.23). Catalysed by NAD+ kinase: JY500_12815.
  Dihydrofolate <=> Folate. Dihydrofolate + NAD+ <=> Folate + NADH + H+ (R02235, EC 1.5.1.3). Catalysed by dihydrofolate reductase: JY500_15740.
  Folate => Tetrahydrofolate. Tetrahydrofolate + 2 NAD+ <=> Folate + 2 NADH + 2 H+ (R00937, EC 1.5.1.3). Catalysed by dihydrofolate reductase: JY500_15740.
  Tetrahydrofolate <=> THF-L-glutamate. ATP + Tetrahydrofolate + L-Glutamate <=> ADP + Orthophosphate + THF-L-glutamate (R00942, EC 6.3.2.17). Catalysed by dihydrofolate synthase / folylpolyglutamate synthase: folC.
  Folate => Tetrahydrofolate. Tetrahydrofolate + 2 NADP+ <=> Folate + 2 NADPH + 2 H+ (R00940, EC 1.5.1.3). Catalysed by dihydrofolate reductase: JY500_15740.
  Dihydrofolate <=> Folate. Dihydrofolate + NADP+ <=> Folate + NADPH + H+ (R02236, EC 1.5.1.3). Catalysed by dihydrofolate reductase: JY500_15740.
  UDP-glucuronate <=> UDP-D-galacturonate (R01385, EC 5.1.3.6). Catalysed by UDP-glucuronate 4-epimerase: JY500_13995.
  4-Amino-5-hydroxymethyl-2-methylpyrimidine => 4-Amino-2-methyl-5-(phosphooxymethyl)pyrimidine. ATP + 4-Amino-5-hydroxymethyl-2-methylpyrimidine <=> ADP + 4-Amino-2-methyl-5-(phosphooxymethyl)pyrimidine (R03471, EC 2.7.1.49). Catalysed by hydroxymethylpyrimidine/phosphomethylpyrimidine kinase: thiD, JY500_20430.
  Enzyme N6-(dihydrolipoyl)lysine <=> Enzyme N6-(lipoyl)lysine. Enzyme N6-(dihydrolipoyl)lysine + NAD+ <=> Enzyme N6-(lipoyl)lysine + NADH + H+ (R07618, EC 1.8.1.4). Catalysed by dihydrolipoyl dehydrogenase: lpdA (JY500_03660), lpdA (JY500_10190).
  L-Methionine => S-Adenosyl-L-methionine. Orthophosphate + Diphosphate + S-Adenosyl-L-methionine <=> ATP + L-Methionine + H2O (R00177, EC 2.5.1.6). Catalysed by S-adenosylmethionine synthetase: JY500_19930.
  Cob(I)alamin => Cobamide coenzyme. ATP + Cob(I)alamin <=> Triphosphate + Cobamide coenzyme (R01492, EC 2.5.1.17). Catalysed by cob(I)alamin adenosyltransferase: JY500_09530.
  Biopterin => Tetrahydrobiopterin. Tetrahydrobiopterin + 2 NADP+ <=> Biopterin + 2 NADPH + 2 H+ (R01812, EC 1.5.1.33). Catalysed by pteridine reductase: JY500_21070.
  3-(4-Hydroxyphenyl)pyruvate => Homogentisate. 3-(4-Hydroxyphenyl)pyruvate + Oxygen <=> Homogentisate + CO2 (R02521, EC 1.13.11.27). Catalysed by 4-hydroxyphenylpyruvate dioxygenase: hppD (JY500_14410).
  L-Cysteine => [Enzyme]-S-sulfanylcysteine. [Enzyme]-cysteine + L-Cysteine <=> [Enzyme]-S-sulfanylcysteine + L-Alanine (R07460, EC 2.8.1.7). Catalysed by cysteine desulfurase: JY500_11540, JY500_11545, nifS (JY500_11760).
  Biopterin => 7,8-Dihydrobiopterin. 7,8-Dihydrobiopterin + NADP+ <=> Biopterin + NADPH + H+ (R12644, EC 1.5.1.33). Catalysed by pteridine reductase: JY500_21070.
  7,8-Dihydrobiopterin => Tetrahydrobiopterin. Tetrahydrobiopterin + NADP+ <=> 7,8-Dihydrobiopterin + NADPH + H+ (R11765, EC 1.5.1.3, 1.5.1.33). Catalysed by dihydrofolate reductase: JY500_15740; pteridine reductase: JY500_21070.
  THF-polyglutamate <=> THF-polyglutamate. ATP + THF-polyglutamate(n) + L-Glutamate <=> ADP + Orthophosphate + THF-polyglutamate(n+1) (R04241, EC 6.3.2.17). Catalysed by dihydrofolate synthase / folylpolyglutamate synthase: folC.

Other genes on the map
  JY500_00790: SCP2 sterol-binding domain-containing protein [K24843]

Modules complete in this genome
  Tetrahydrofolate biosynthesis, GTP => THF (M00126)
  Adenine ribonucleotide biosynthesis, IMP => ADP,ATP (M00049)
  Pyrimidine ribonucleotide biosynthesis, UMP => UDP/UTP,CDP/CTP (M00052)
  NAD biosynthesis, aspartate => quinolinate => NAD (M00115)
  Ubiquinone biosynthesis, prokaryotes, chorismate (+ polyprenyl-PP) => ubiquinol (M00117)
  Glutathione biosynthesis, glutamate => glutathione (M00118)
  Coenzyme A biosynthesis, pantothenate => CoA (M00120)
  Heme biosynthesis, plants and bacteria, glutamate => heme (M00121)
  Cobalamin biosynthesis, cobyrinate a,c-diamide => cobalamin (M00122)
  Biotin biosynthesis, pimeloyl-ACP/CoA => biotin (M00123)
  Pimeloyl-ACP biosynthesis, BioC-BioH pathway, malonyl-ACP => pimeloyl-ACP (M00572)
  Lipoic acid biosynthesis, plants and bacteria, octanoyl-ACP => dihydrolipoyl-E2/H (M00881)
  Molybdenum cofactor biosynthesis, GTP => molybdenum cofactor (M00880)
  Ubiquinone biosynthesis, O2-independent, prokaryotes, chorismate (+ polyprenyl-PP) => ubiquinol (M00989)
